Nucleotide metabolism in an organism or community that the file does not name
Subsystem of model_synecho (BioSystemsUM/biomeneco), a genome-scale metabolic model of an organism or community that the file does not name. It holds 53 reactions and 23 genes.

1. dUMP + H2O => Deoxyuridine + Orthophosphate, EC 3.1.3.89, 3.1.3.5
   dUMP + H2O → Deoxyuridine + Orthophosphate  (cytoplasmic)
   Genes: WP_010874308.1 or WP_010872110.1

2. XTP + H2O => Xanthosine 5'-phosphate + Diphosphate, EC 3.6.1.66
   H2O + XTP → Diphosphate + Xanthosine 5'-phosphate + H+  (cytoplasmic)
   Genes: WP_010873155.1

3. Xanthosine 5'-phosphate + H2O => Xanthosine + Orthophosphate, EC 3.1.3.5
   H2O + Xanthosine 5'-phosphate → Xanthosine + Orthophosphate  (cytoplasmic)
   Genes: WP_010874308.1 or WP_010872110.1

4. Xanthosine 5'-phosphate + ATP + Ammonia => Diphosphate + AMP + 2 H+ + GMP, EC 6.3.5.2
   Ammonia + ATP + Xanthosine 5'-phosphate → Diphosphate + AMP + GMP + 2 H+  (cytoplasmic)
   Genes: WP_010873437.1

5. ATP + GMP <=> ADP + GDP, EC 2.7.4.8
   ATP + GMP ⇌ ADP + GDP  (cytoplasmic)
   Genes: WP_010871278.1

6. GMP + H2O <=> Guanosine + Orthophosphate, EC 3.1.3.5
   H2O + GMP ⇌ Guanosine + Orthophosphate  (cytoplasmic)
   Genes: WP_010874308.1 or WP_010872110.1

7. Xanthosine 5'-phosphate + ATP + H2O + L-Glutamine => Diphosphate + AMP + L-Glutamate + 2 H+ + GMP, EC 6.3.5.2
   L-Glutamine + ATP + H2O + Xanthosine 5'-phosphate → Diphosphate + AMP + L-Glutamate + GMP + 2 H+  (cytoplasmic)
   Genes: WP_010873437.1

8. ATP + dIDP <=> ADP + dITP, EC 2.7.4.6
   dIDP + ATP ⇌ ADP + dITP  (cytoplasmic)
   Genes: WP_010873220.1

9. dITP + H2O => 2'-Deoxyinosine 5'-phosphate + Diphosphate, EC 3.6.1.66
   dITP + H2O + H+ → Diphosphate + 2'-Deoxyinosine 5'-phosphate  (cytoplasmic)
   Genes: WP_010873155.1

10. 2'-Deoxyinosine 5'-phosphate + H2O <=> Deoxyinosine + Orthophosphate, EC 3.1.3.89, 3.1.3.5
   H2O + 2'-Deoxyinosine 5'-phosphate ⇌ Orthophosphate + H+ + Deoxyinosine  (cytoplasmic)
   Genes: WP_010872110.1 or WP_010874308.1

11. ATP + CDP => ADP + CTP, EC 2.7.4.6
   ATP + CDP → CTP + ADP  (cytoplasmic)
   Genes: WP_010873220.1

12. CTP + H2O => CMP + Diphosphate, EC 3.6.1.65, 3.6.1.9
   CTP + H2O → Diphosphate + CMP + H+  (cytoplasmic)
   Genes: WP_010873046.1

13. 5,10-Methylenetetrahydrofolate + dUMP + NADPH + H+ => Tetrahydrofolate + dTMP + NADP+, EC 2.1.1.148
   5,10-Methylenetetrahydrofolate + dUMP + NADPH + H+ → dTMP + Tetrahydrofolate + NADP+  (cytoplasmic)
   Genes: WP_010871702.1

14. dTMP + H2O => Thymidine + Orthophosphate, EC 3.1.3.89, 3.1.3.5, 3.1.3.35
   dTMP + H2O → Thymidine + Orthophosphate  (cytoplasmic)
   Genes: WP_010872110.1 or WP_010874308.1

15. dTTP + H2O <=> dTMP + Diphosphate, EC 3.6.1.9
   dTTP + H2O ⇌ dTMP + Diphosphate + H+  (cytoplasmic)
   Genes: WP_010873046.1

16. ATP + dTMP => ADP + dTDP, EC 2.7.4.12, 2.7.4.9
   dTMP + ATP → ADP + dTDP  (cytoplasmic)
   Genes: WP_020862197.1

17. ATP + dTDP <=> ADP + dTTP, EC 2.7.4.6
   ATP + dTDP ⇌ dTTP + ADP  (cytoplasmic)
   Genes: WP_010873220.1

18. dGMP + H2O => Deoxyguanosine + Orthophosphate, EC 3.1.3.89, 3.1.3.5
   dGMP + H2O → Orthophosphate + Deoxyguanosine  (cytoplasmic)
   Genes: WP_010872110.1 or WP_010874308.1

19. AMP + H2O => Adenosine + Orthophosphate, EC 3.1.3.5
   AMP + H2O → Adenosine + Orthophosphate  (cytoplasmic)
   Genes: WP_010874308.1 or WP_010872110.1

20. Thioredoxin + GDP => H2O + Thioredoxin disulfide + dGDP, EC 1.17.4.1
   GDP + Thioredoxin → dGDP + Thioredoxin disulfide + H2O  (cytoplasmic)
   Genes: WP_010872954.1 or WP_010874332.1

21. ATP + dGMP <=> ADP + dGDP, EC 2.7.4.12, 2.7.4.8
   dGMP + ATP ⇌ ADP + dGDP  (cytoplasmic)
   Genes: WP_010871278.1

22. ATP + dGDP <=> ADP + dGTP, EC 2.7.4.6
   dGDP + ATP ⇌ dGTP + ADP  (cytoplasmic)
   Genes: WP_010873220.1

23. ATP + UDP <=> ADP + UTP, EC 2.7.4.6
   UDP + ATP ⇌ ADP + UTP  (cytoplasmic)
   Genes: WP_010873220.1

24. ATP + H2O + L-Glutamine + UTP => Orthophosphate + ADP + L-Glutamate + CTP + 2 H+, EC 6.3.4.2
   L-Glutamine + UTP + ATP + H2O → CTP + ADP + Orthophosphate + L-Glutamate + 2 H+  (cytoplasmic)
   Genes: WP_010872921.1

25. UTP + H2O => UMP + Diphosphate, EC 3.6.1.9
   UTP + H2O → Diphosphate + UMP + H+  (cytoplasmic)
   Genes: WP_010873046.1

26. ATP + UMP => ADP + UDP, EC 2.7.4.22, 2.7.4.14, 2.7.4.4
   ATP + UMP → UDP + ADP  (cytoplasmic)
   Genes: WP_010873181.1

27. UMP + H2O => Uridine + Orthophosphate, EC 3.1.3.5
   UMP + H2O → Uridine + Orthophosphate  (cytoplasmic)
   Genes: WP_010872110.1 or WP_010874308.1

28. Uracil + 5-Phospho-alpha-D-ribose 1-diphosphate <=> UMP + Diphosphate, EC 2.4.2.9
   Diphosphate + UMP ⇌ Uracil + 5-Phospho-alpha-D-ribose 1-diphosphate  (cytoplasmic)
   Genes: WP_010871398.1

29. ATP + Ammonia + UTP => Orthophosphate + ADP + CTP + 2 H+, EC 6.3.4.2
   UTP + Ammonia + ATP → CTP + ADP + Orthophosphate + 2 H+  (cytoplasmic)
   Genes: WP_010872921.1

30. ATP + H2O => AMP + Diphosphate, EC 3.6.1.9, 3.6.1.8
   ATP + H2O → Diphosphate + AMP + H+  (cytoplasmic)
   Genes: WP_010873046.1 or WP_010871671.1

31. Adenine + 5-Phospho-alpha-D-ribose 1-diphosphate => AMP + Diphosphate, EC 2.4.2.7
   Diphosphate + AMP → Adenine + 5-Phospho-alpha-D-ribose 1-diphosphate  (cytoplasmic)
   Genes: WP_010872626.1

32. Thioredoxin + ADP => dADP + H2O + Thioredoxin disulfide, EC 1.17.4.1
   ADP + Thioredoxin → dADP + Thioredoxin disulfide + H2O  (cytoplasmic)
   Genes: WP_010874332.1 or WP_010872954.1

33. ATP + dADP => ADP + dATP, EC 2.7.4.6
   dADP + ATP → ADP + dATP  (cytoplasmic)
   Genes: WP_010873220.1

34. ATP + dUMP <=> ADP + dUDP, EC 2.7.4.4, 2.7.4.9
   dUMP + ATP ⇌ dUDP + ADP  (cytoplasmic)
   Genes: WP_020862197.1

35. ATP + dUDP => ADP + dUTP, EC 2.7.4.6
   dUDP + ATP → dUTP + ADP  (cytoplasmic)
   Genes: WP_010873220.1

36. CMP + H2O => Cytidine + Orthophosphate, EC 3.1.3.91, 3.1.3.5
   H2O + CMP → Cytidine + Orthophosphate  (cytoplasmic)
   Genes: WP_010872110.1 or WP_010874308.1

37. Cytidine + H2O => Uridine + Ammonia, EC 3.5.4.5
   Cytidine + H2O + H+ → Uridine + Ammonia  (cytoplasmic)
   Genes: WP_011153644.1 or WP_011153853.1

38. Thioredoxin + UDP => H2O + Thioredoxin disulfide + dUDP, EC 1.17.4.1
   UDP + Thioredoxin → dUDP + Thioredoxin disulfide + H2O  (cytoplasmic)
   Genes: WP_010874332.1 or WP_010872954.1

39. GTP + H2O => GMP + Diphosphate, EC 3.6.1.9
   GTP + H2O → Diphosphate + GMP + H+  (cytoplasmic)
   Genes: WP_010873046.1

40. ATP + GDP => ADP + GTP, EC 2.7.4.6
   ATP + GDP → ADP + GTP  (cytoplasmic)
   Genes: WP_010873220.1

41. Thioredoxin + CDP => H2O + Thioredoxin disulfide + dCDP, EC 1.17.4.1
   Thioredoxin + CDP → Thioredoxin disulfide + H2O + dCDP  (cytoplasmic)
   Genes: WP_010874332.1 or WP_010872954.1

42. ATP + dCDP <=> ADP + dCTP, EC 2.7.4.6
   ATP + dCDP ⇌ dCTP + ADP  (cytoplasmic)
   Genes: WP_010873220.1

43. dCTP + H2O => dUTP + Ammonia, EC 3.5.4.13
   dCTP + H2O + H+ → dUTP + Ammonia  (cytoplasmic)
   Genes: WP_010872774.1

44. ATP + AMP <=> 2 ADP, EC 2.7.4.3
   AMP + ATP ⇌ 2 ADP  (cytoplasmic)
   Genes: WP_010871271.1 or WP_197525960.1

45. ATP + IDP <=> ADP + ITP, EC 2.7.4.6
   ATP + IDP ⇌ ITP + ADP  (cytoplasmic)
   Genes: WP_010873220.1

46. ITP + H2O => IMP + Diphosphate, EC 3.6.1.66
   ITP + H2O → Diphosphate + IMP + H+  (cytoplasmic)
   Genes: WP_010873155.1

47. IMP + H2O => Inosine + Orthophosphate, EC 3.1.3.99, 3.1.3.5
   IMP + H2O → Inosine + Orthophosphate  (cytoplasmic)
   Genes: WP_010874308.1 or WP_010872110.1

48. GTP + L-Aspartate + IMP => Orthophosphate + GDP + 2 H+ + N6-(1,2-Dicarboxyethyl)-AMP, EC 6.3.4.4
   L-Aspartate + GTP + IMP → Orthophosphate + GDP + 2 H+ + N6-(1,2-Dicarboxyethyl)-AMP  (cytoplasmic)
   Genes: WP_010871948.1

49. N6-(1,2-Dicarboxyethyl)-AMP => Fumarate + AMP, EC 4.3.2.2
   N6-(1,2-Dicarboxyethyl)-AMP → Fumarate + AMP  (cytoplasmic)
   Genes: WP_010873104.1

50. dAMP + H2O => Deoxyadenosine + Orthophosphate, EC 3.1.3.89, 3.1.3.5
   dAMP + H2O → Deoxyadenosine + Orthophosphate  (cytoplasmic)
   Genes: WP_010872110.1 or WP_010874308.1

51. ATP + H2O => ADP + Orthophosphate, EC 3.6.1.8, 3.6.1.15, 3.6.1.5
   ATP + H2O → ADP + Orthophosphate + H+  (cytoplasmic)
   Genes: WP_010871671.1

52. dCMP + H2O => Deoxycytidine + Orthophosphate, EC 3.1.3.89, 3.1.3.5
   dCMP + H2O → Orthophosphate + Deoxycytidine  (cytoplasmic)
   Genes: WP_010874308.1 or WP_010872110.1

53. Deoxycytidine + H2O => Deoxyuridine + Ammonia, EC 3.5.4.5
   H2O + Deoxycytidine + H+ → Deoxyuridine + Ammonia  (cytoplasmic)
   Genes: WP_011153853.1 or WP_011153644.1